Path2Models BMID000000141325: Betalain biosynthesis
Organism: Neosartorya fumigata (strain ATCC MYA-4609 / Af293 / CBS 101355 / FGSC A1100)
4 reactions and 5 genes.
The model assigns no subsystems; reactions are grouped by the KEGG pathway of their KEGG reaction, so a group may be only a fragment of its pathway. Arrows are two-way because the pipeline did not curate directions.

reaction | equation | compartment | EC | gene rule | PMID
S-Adenosyl-L-methionine:catechol O-methyltransferase | H(+) + S-adenosyl-L-homocysteine + 3-methoxytyramine <-> S-adenosyl-L-methionine + dopamine | intracellular | 2.1.1.6 | AFUA_2G15085 or AFUA_5G06990 | -
3,4-Dihydroxy-L-phenylalanine carboxy-lyase | H(+) + L-dopa zwitterion <-> CO(2) + dopamine | intracellular | 4.1.1.25, 4.1.1.28 | AFUA_3G02240 | -
1,2-Benzenediol:oxygen oxidoreductase | dioxygen + 2 L-tyrosine zwitterion <-> 2 L-dopa zwitterion | intracellular | 1.10.3.1, 1.14.18.1 | tyr1 or AFUA_3G01070 | -
L-Tyrosine,L-dopa:oxygen oxidoreductase | L-dopa zwitterion + dioxygen + L-tyrosine zwitterion <-> L-dopaquinone zwitterion + H2O + L-dopa zwitterion | intracellular | 1.10.3.1, 1.14.18.1 | tyr1 or AFUA_3G01070 | -